S_sonnei (behzadk/ParaGEM): Histidine metabolism
Organism: an organism or community that the file does not name
11 reactions and 9 genes.
The model file names no subsystems; reactions are grouped by the subsystem or pathway that their identifiers have in BiGG, VMH, KEGG or MetaCyc, so a group may be only a fragment of its pathway.

1. Allantoate amidinohydrolase  reversible (ALLTAHr), EC 3.5.3.4
   Allantoate + H2O <-> (-)-Ureidoglycolate + Urea  (cytosol)

2. Phosphoribosylpyrophosphate synthetase (PRPPS), EC 2.7.6.1
   ATP + Alpha-D-Ribose 5-phosphate <-> AMP + H+ + 5-Phospho-alpha-D-ribose 1-diphosphate  (cytosol)
   Genes: EFZ54058_1

3. ATP phosphoribosyltransferase (ATPPRT), EC 2.4.2.17
   ATP + 5-Phospho-alpha-D-ribose 1-diphosphate -> Diphosphate + 1-(5-Phosphoribosyl)-ATP  (cytosol)
   Genes: EFZ54526_1

4. Phosphoribosyl-ATP pyrophosphatase (PRATPP), EC 3.6.1.31
   H2O + 1-(5-Phosphoribosyl)-ATP -> H+ + Diphosphate + 1-(5-Phosphoribosyl)-AMP  (cytosol)
   Genes: EFZ54519_1

5. Phosphoribosyl-AMP cyclohydrolase (PRAMPC), EC 3.5.4.19
   H2O + 1-(5-Phosphoribosyl)-AMP -> 1-(5-Phosphoribosyl)-5-[(5-phosphoribosylamino)methylideneamino]imidazole-4-carboxamide  (cytosol)
   Genes: EFZ54519_1

6. 1-(5-phosphoribosyl)-5-[(5-phosphoribosylamino)methylideneamino)imidazole-4-carboxamide isomerase (PRMICI), EC 5.3.1.16
   1-(5-Phosphoribosyl)-5-[(5-phosphoribosylamino)methylideneamino]imidazole-4-carboxamide <-> 5-[(5-phospho-1-deoxyribulos-1-ylamino)methylideneamino]-1-(5-phosphoribosyl)imidazole-4-carboxamide  (cytosol)
   Genes: EFZ54521_1

7. Imidazole-glycerol-3-phosphate synthase (IG3PS), EC 4.1.3.-
   L-Glutamine + 5-[(5-phospho-1-deoxyribulos-1-ylamino)methylideneamino]-1-(5-phosphoribosyl)imidazole-4-carboxamide -> 5-Amino-1-(5-Phospho-D-ribosyl)imidazole-4-carboxamide + D-erythro-1-(Imidazol-4-yl)glycerol 3-phosphate + L-Glutamate + H+  (cytosol)
   Genes: EFZ54520_1 and EFZ54522_1

8. Imidazoleglycerol-phosphate dehydratase (IGPDH), EC 4.2.1.19
   D-erythro-1-(Imidazol-4-yl)glycerol 3-phosphate -> H2O + 3-(Imidazol-4-yl)-2-oxopropyl phosphate  (cytosol)
   Genes: EFZ54523_1

9. Histidinol-phosphate transaminase (HSTPT), EC 2.6.1.9
   L-Glutamate + 3-(Imidazol-4-yl)-2-oxopropyl phosphate -> 2-Oxoglutarate + L-Histidinol phosphate  (cytosol)
   Genes: EFZ54524_1

10. Histidinol-phosphatase (HISTP), EC 3.1.3.15
   H2O + L-Histidinol phosphate -> L-Histidinol + Phosphate  (cytosol)
   Genes: EFZ54523_1

11. Histidinol dehydrogenase (HISTD), EC 1.1.1.23
   H2O + L-Histidinol + 2 NAD+ -> 3 H+ + L-Histidine + 2 NADH  (cytosol)
   Genes: EFZ54525_1

Genes: EFZ54526_1, EFZ54525_1, EFZ54523_1, EFZ54524_1, EFZ54520_1, EFZ54522_1, EFZ54519_1, EFZ54521_1, EFZ54058_1